palmitoyl ethanolamide biosynthesis in an organism or community that the file does not name
Subsystem of filtered-Reactions.tbl (DriesClose/Validation-PaRMMoSaHN), a genome-scale metabolic model of an organism or community that the file does not name. It holds 4 reactions and 1 gene.

reaction | equation | compartment | EC | gene rule | PMID
CDP-choline:1,2-diacyl-sn-glycerol cholinephosphotransferase | CDPcholine + 1,2-Diacyl-sn-glycerol → H+ + CMP + Lecithin | cytosol | 2.7.8.2, 2.7.8.16 | KDHFCO_10255 | -
CDP-choline:1-alkyl-2-acetylglycerol cholinephosphotransferase | CDPcholine + 1-Alkyl-2-acetyl-sn-glycerol ⇌ H+ + CMP + 2-Acetyl-1-alkyl-sn-glycero-3-phosphocholine | cytosol | 2.7.8.2, 2.7.8.16 | KDHFCO_10255 | -
CMP-N-trimethyl-2-aminoethylphosphonate:1,2-diacylglycerol cholinephosphotransferase | 1,2-Diacyl-sn-glycerol + CMP-2-trimethylaminoethylphosphonate ⇌ H+ + CMP + Diacylglyceryl-2-trimethylaminoethylphosphonate | cytosol | 2.7.8.2, 2.7.8.16 | KDHFCO_10255 | -
rxn07266 | CDPcholine + 1-Alkyl-2-acylglycerol ⇌ H+ + CMP + 1-Radyl-2-acyl-sn-glycero-3-phosphocholine | cytosol | 2.7.8.2, 2.7.8.16 | KDHFCO_10255 | -